Folate Metabolism in an organism or community that the file does not name
Subsystem of sc_annotated_hierarchical (weilandtd/flux-transfomer), a genome-scale metabolic model of an organism or community that the file does not name. It holds 9 reactions.
The model file names no subsystems; reactions are grouped by the subsystem or pathway that their identifiers have in BiGG, VMH, KEGG or MetaCyc, so a group may be only a fragment of its pathway.

reaction | equation | compartment | EC | gene rule | PMID
5 10 methylenetetrahydrofolatereductase  NADPH | H+ + 5,10-methylenetetrahydrofolate + NADPH → 5-methyltetrahydrofolate + NADP(+) | cytosol | 1.5.1.20 | - | -
Methylenetetrahydrofolate dehydrogenase (NADP) | 5,10-methylenetetrahydrofolate + NADP(+) ⇌ 5,10-methenyl-THF + NADPH | cytosol | 1.5.1.5 | - | -
Methenyltetrahydrofolate cyclohydrolase | H2O + 5,10-methenyl-THF ⇌ 10-formyl-THF + H+ | cytosol | 1.5.1.15, 3.5.4.9 | - | -
FTHFL_c | ATP + formate + THF ⇌ 10-formyl-THF + ADP + phosphate | cytosol | - | - | -
Methylenetetrahydrofolate dehydrogenase  NAD | 5,10-methylenetetrahydrofolate + NAD → 5,10-methenyl-THF + NADH | cytosol | 1.5.1.15 | - | -
Glycine Cleavage System | L-glycine + NAD + THF ⇌ CO2 + 5,10-methylenetetrahydrofolate + NADH + ammonium | mitochondrion | 1.4.4.2, 1.8.1.4, 2.1.2.10 | - | -
Methylenetetrahydrofolate dehydrogenase (NADP) | 5,10-methylenetetrahydrofolate + NADP(+) ⇌ 5,10-methenyl-THF + NADPH | mitochondrion | 1.5.1.5 | - | -
Methenyltetrahydrofolate cyclohydrolase | H2O + 5,10-methenyl-THF ⇌ 10-formyl-THF + H+ | mitochondrion | 1.5.1.15, 3.5.4.9 | - | -
FTHFL_m | ATP + formate + THF ⇌ 10-formyl-THF + ADP + phosphate | mitochondrion | - | - | -